fluoroacetate and fluorothreonine biosynthesis in an organism or community that the file does not name
Subsystem of filtered-Reactions.tbl (DriesClose/Validation-PaRMMoSaHN), a genome-scale metabolic model of an organism or community that the file does not name. It holds 11 reactions and 2 genes.

1. Adenosine:phosphate alpha-D-ribosyltransferase, EC 2.4.2.1
   Phosphate + Adenosine <=> Adenine + Ribose 1-phosphate  (cytosol)
   Genes: HFBJIN_16220 or HFBJIN_21045
   KEGG R01561; MetaNetX MNXR103343

2. Deoxyadenosine:orthophosphate ribosyltransferase, EC 2.4.2.1
   Phosphate + Deoxyadenosine <=> Adenine + deoxyribose-1-phosphate  (cytosol)
   Genes: HFBJIN_16220 or HFBJIN_21045
   KEGG R02557; MetaNetX MNXR103344

3. Deoxyguanosine:orthophosphate ribosyltransferase, EC 2.4.2.1
   Phosphate + Deoxyguanosine <=> Guanine + deoxyribose-1-phosphate  (cytosol)
   Genes: HFBJIN_16220 or HFBJIN_21045
   KEGG R01969; MetaNetX MNXR103346

4. guanosine:phosphate alpha-D-ribosyltransferase, EC 2.4.2.1
   Phosphate + Guanosine <=> Ribose 1-phosphate + Guanine  (cytosol)
   Genes: HFBJIN_16220 or HFBJIN_21045
   KEGG R02147; MetaNetX MNXR103345

5. inosine:phosphate alpha-D-ribosyltransferase, EC 2.4.2.1
   Phosphate + Inosine <=> Ribose 1-phosphate + HYXN  (cytosol)
   Genes: HFBJIN_16220 or HFBJIN_21045
   KEGG R01863; MetaNetX MNXR103347

6. Deoxyinosine:orthophosphate ribosyltransferase, EC 2.4.2.1
   Phosphate + Deoxyinosine <=> HYXN + deoxyribose-1-phosphate  (cytosol)
   Genes: HFBJIN_16220 or HFBJIN_21045
   KEGG R02748; MetaNetX MNXR103348

7. deoxyuridine:orthophosphate 2-deoxy-D-ribosyltransferase, EC 2.4.2.1
   Phosphate + Deoxyuridine <=> Uracil + deoxyribose-1-phosphate  (cytosol)
   Genes: HFBJIN_16220 or HFBJIN_21045
   KEGG R02484; MetaNetX MNXR97818

8. purine-nucleoside:phosphate ribosyltransferase, EC 2.4.2.1
   Phosphate + Nebularine <=> Ribose 1-phosphate + Purine  (cytosol)
   Genes: HFBJIN_16220 or HFBJIN_21045
   KEGG R08368; MetaNetX MNXR103350

9. N-Ribosylnicotinamide:orthophosphate ribosyltransferase, EC 2.4.2.1
   Phosphate + N-Ribosylnicotinamide => H+ + Ribose 1-phosphate + Nicotinamide  (cytosol)
   Genes: HFBJIN_16220 or HFBJIN_21045
   KEGG R02294; MetaNetX MNXR103048

10. Nicotinate D-ribonucleoside:orthophosphate ribosyltransferase, EC 2.4.2.1
   Phosphate + Nicotinate D-ribonucleoside => H+ + Ribose 1-phosphate + Niacin  (cytosol)
   Genes: HFBJIN_16220 or HFBJIN_21045
   KEGG R02295; MetaNetX MNXR102011

11. Xanthosine:orthophosphate ribosyltransferase, EC 2.4.2.1
   Phosphate + Xanthosine => Ribose 1-phosphate + XAN  (cytosol)
   Genes: HFBJIN_16220 or HFBJIN_21045
   KEGG R02297; MetaNetX MNXR103349

Genes: HFBJIN_16220, HFBJIN_21045